One subsystem of 374_genome (pavan-kumar-s/community_modelling), a genome-scale metabolic model of an organism or community that the file does not name: 3 reactions and 1 gene.

reaction | equation | compartment | EC | gene rule | PMID
L-Leucine:2-oxoglutarate aminotransferase | 2-Oxoglutarate + L-Leucine <=> L-Glutamate + 4MOP | cytosol | 2.6.1.6, 2.6.1.42 | NODE_4_113640_112609 | -
L-Valine:2-oxoglutarate aminotransferase | 2-Oxoglutarate + L-Valine <=> L-Glutamate + 3-Methyl-2-oxobutanoate | cytosol | 2.6.1.6, 2.6.1.42 | NODE_4_113640_112609 | -
L-Isoleucine:2-oxoglutarate aminotransferase | 2-Oxoglutarate + L-Isoleucine <=> L-Glutamate + 3MOP | cytosol | 2.6.1.6, 2.6.1.42 | NODE_4_113640_112609 | -

Subsystem: L-leucine biosynthesis